One subsystem of 1055532.3 (emmamglass/PATHGENN), a genome-scale metabolic model of Helicobacter pylori Aklavik86: 17 reactions and 13 genes.
The model file names no subsystems; reactions are grouped by the subsystem or pathway that their identifiers have in BiGG, VMH, KEGG or MetaCyc, so a group may be only a fragment of its pathway.
The model names genes by KEGG entries, such as hpyk:HPAKL86_00430. These are probably homologs, not this organism's own genes.

1. ARGINASE-RXN, EC 3.5.3.1
   L-Arginine + H2O <-> Ornithine + Urea  (cytosol)
   Genes: hpyk:HPAKL86_00430

2. ARGDC, EC 4.1.1.19
   L-Arginine + H+ <-> Agmatine + CO2  (cytosol)
   Genes: hpyk:HPAKL86_05190

3. AGMATINE-DEIMINASE-RXN, EC 3.5.3.12
   H2O + Agmatine -> NH3 + N-Carbamoylputrescine  (cytosol)
   Genes: hpyk:HPAKL86_06895

4. N-Carbamoylputrescine amidohydrolase, EC 3.5.1.53
   N-Carbamoylputrescine + H2O + 2 H+ -> CO2 + NH3 + Putrescine  (cytosol)
   Genes: hpo:HMPREF4655_20843

5. L-erythro-4-Hydroxyglutamate:2-oxoglutarate aminotransferase, EC 2.6.1.1, 2.6.1.23
   (2S,4R)-2-amino-4-hydroxypentanedioate + 2-Oxoglutarate <-> (2R)-2-hydroxy-4-oxopentanedioate + L-Glutamate  (cytosol)
   Genes: hpyk:HPAKL86_04320

6. L-Glutamate 5-semialdehyde:NAD+ oxidoreductase, EC 1.2.1.88, 1.5.1.12
   L-Glutamate5-semialdehyde + H2O + NAD <-> NADH + L-Glutamate + 2 H+  (cytosol)
   Genes: hpyk:HPAKL86_01435

7. 1-pyrroline-5-carboxylate reductase, EC 1.5.1.2
   L-Proline + NADP <-> 1-Pyrroline-5-carboxylate + NADPH + 2 H+  (cytosol)
   Genes: hpyk:HPAKL86_02310

8. 1-pyrroline-5-carboxylate reductase, EC 1.5.1.2
   NAD + L-Proline <-> NADH + 2 H+ + 1-Pyrroline-5-carboxylate  (cytosol)
   Genes: hpyk:HPAKL86_02310

9. HPROa, EC 1.5.1.2
   trans-4-Hydroxy-L-proline + NAD <-> 3-Hydroxy-L-1-pyrroline-5-carboxylate + NADH + 2 H+  (cytosol)
   Genes: hpyk:HPAKL86_02310

10. L-hydroxyproline dehydrogenase (NADP), EC 1.5.1.2
   NADP + trans-4-Hydroxy-L-proline <-> NADPH + 2 H+ + 3-Hydroxy-L-1-pyrroline-5-carboxylate  (cytosol)
   Genes: hpyk:HPAKL86_02310

11. carboxyspermidine carboxy-lyase (spermidine-forming), EC 4.1.1.-, 4.1.1.96
   (2S)-2-amino-5-[(3-aminopropyl)amino]pentanoate + H+ -> CO2 + Spermidine  (cytosol)
   Genes: hpyk:HPAKL86_00810

12. carboxynorspermidine carboxy-lyase (norspermidine-forming), EC 4.1.1.-, 4.1.1.96
   (2S)-2-amino-4-[(3-aminopropyl)amino]butanoate + H+ -> Bis(3-aminopropyl)amine + CO2  (cytosol)
   Genes: hpyk:HPAKL86_00810

13. 4-Guanidinobutanamide amidohydrolase, EC 3.5.1.4
   4-Guanidinobutanamide + H2O -> 4-Guanidinobutanoate + NH3  (cytosol)
   Genes: vei:Veis_0353

14. Proline Racemase, EC 5.1.1.4
   L-Proline -> D-Proline  (cytosol)
   Genes: hdi:HDIA_0807

15. Creatinine iminohydrolase, EC 3.5.4.1, 3.5.4.21
   Creatinine + H2O + H+ <-> N-Methylhydantoin + NH3  (cytosol)
   Genes: loki:Lokiarch_40350

16. N-Methylimidazolidine-2,4-dione amidohydrolase (ATP-hydrolysing), EC 3.5.2.14
   N-Methylhydantoin + 2 H2O + ATP -> N-Carbamoylsarcosine + ADP + Phosphate + 2 H+  (cytosol)
   Genes: bts:Btus_1120 or hpa:HPAG1_0680

17. L-erythro-4-Hydroxyglutamate:NAD+ oxidoreductase, EC 1.5.1.12, 1.5.99.8
   4-Hydroxy-L-glutamate + NADH + 2 H+ <-> L-4-Hydroxyglutamatesemialdehyde + H2O + NAD  (cytosol)
   Genes: hpyk:HPAKL86_01435

Subsystem: Arginine and proline metabolism